One subsystem of AGORA2 Morganella morganii SC01, a genome-scale metabolic model of Morganella morganii SC01, version 2.01: 5 reactions and 7 genes.
Reactions are grouped by the subsystem they have in other AGORA2 strains.

1. Propanoate:CoA ligase (AMP-forming) irreversible
   ATP + H+ + Propionate => Propinol adenylate + Diphosphate  (cytoplasm)
   Genes: WP_004904613.1 or C790_RS12595

2. Propinol Adenylate:Coa Ligase (AMP-Forming) Ec:6.2.1.17 Ec:6.2.1.1
   Propinol adenylate + CoA <=> AMP + H+ + Propanoyl-CoA  (cytoplasm)
   Genes: C790_RS12595 or WP_004904613.1

3. ATP:(R)-Glycerate 3-Phosphotransferase Ec:2.7.1.31
   ATP + D-glycerate => 3-Phospho-D-glycerate + ADP + H+  (cytoplasm)
   Genes: WP_004240568.1 or C790_RS09070 or C790_RS02020 or WP_004239115.1

4. Isocitrate:NADP+ Oxidoreductase (Decarboxylating) Ec:1.1.1.42
   Isocitrate + NADP+ <=> oxalatosuccinate(3-) + H+ + NADPH  (cytoplasm)
   Genes: C790_RS09510

5. Oxalosuccinate:NADP+ Oxidoreductase (Decarboxylating) Ec:1.1.1.42
   oxalatosuccinate(3-) + H+ => 2-Oxoglutarate + CO2  (cytoplasm)
   Genes: C790_RS09510

Genes: C790_RS09510, C790_RS12595, WP_004904613.1, WP_004240568.1, C790_RS09070, C790_RS02020, WP_004239115.1

Subsystem: Unassigned